# Carbon fixation pathways in prokaryotes - Arthrobacter sp. YN
KEGG pathway arn00720
Organism: Arthrobacter sp. YN (Prokaryotes > Bacteria > Actinomycetota > Arthrobacter)
Projected from a reference pathway through KEGG orthologs, so not all of it need apply to this organism.
Only part of this genome's gene assignments is listed here.
Class: Metabolism > Energy metabolism

Reactions
- Succinate <=> Fumarate. Quinone + Succinate <=> Hydroquinone + Fumarate (R02164, EC 1.3.5.1). Catalysed by succinate dehydrogenase flavoprotein subunit: CGK93_03050, CGK93_06575; succinate dehydrogenase iron-sulfur subunit: CGK93_06570; succinate dehydrogenase cytochrome b subunit: sdhC (CGK93_06585).
- Fumarate <=> (S)-Malate. (S)-Malate <=> Fumarate + H2O (R01082, EC 4.2.1.2). Catalysed by fumarate hydratase, class II: aspA (CGK93_06845).
- Acetoacetyl-CoA => Acetyl-CoA. 2 Acetyl-CoA <=> CoA + Acetoacetyl-CoA (R00238, EC 2.3.1.9). Catalysed by acetyl-CoA C-acetyltransferase: CGK93_02385, CGK93_12465, CGK93_16875.
- Phosphoenolpyruvate => Oxaloacetate. Orthophosphate + Oxaloacetate <=> H2O + Phosphoenolpyruvate + CO2 (R00345, EC 4.1.1.31). Catalysed by phosphoenolpyruvate carboxylase: CGK93_03980.
- Pyruvate => Oxaloacetate. ATP + Pyruvate + HCO3- <=> ADP + Orthophosphate + Oxaloacetate (R00344, EC 6.4.1.1). Catalysed by pyruvate carboxylase: CGK93_08710.
- Oxaloacetate => (S)-Malate. (S)-Malate + NAD+ <=> Oxaloacetate + NADH + H+ (R00342, EC 1.1.1.37). Catalysed by malate dehydrogenase: CGK93_03060.
- Succinate => Succinyl-CoA. ATP + Succinate + CoA <=> ADP + Orthophosphate + Succinyl-CoA (R00405, EC 6.2.1.5). Catalysed by succinyl-CoA synthetase alpha subunit: CGK93_05405; succinyl-CoA synthetase beta subunit: CGK93_05400.
- 2-Oxoglutarate => Isocitrate. Isocitrate + NADP+ <=> 2-Oxoglutarate + CO2 + NADPH + H+ (R00267, EC 1.1.1.42). Catalysed by isocitrate dehydrogenase: CGK93_06345.
- Formate + Tetrahydrofolate => 10-Formyltetrahydrofolate. Tetrahydrofolate + Formate + ATP <=> ADP + Orthophosphate + 10-Formyltetrahydrofolate (R00943, EC 6.3.4.3). Catalysed by formate--tetrahydrofolate ligase: CGK93_16525.
- 10-Formyltetrahydrofolate => 5,10-Methenyltetrahydrofolate. 5,10-Methenyltetrahydrofolate + H2O <=> 10-Formyltetrahydrofolate + H+ (R01655, EC 3.5.4.9). Catalysed by methylenetetrahydrofolate dehydrogenase (NADP+) / methenyltetrahydrofolate cyclohydrolase: CGK93_02460, CGK93_06495, CGK93_11095; methenyltetrahydrofolate cyclohydrolase: CGK93_02465.
- 5,10-Methenyltetrahydrofolate => 5,10-Methylenetetrahydrofolate. 5,10-Methylenetetrahydrofolate + NADP+ <=> 5,10-Methenyltetrahydrofolate + NADPH (R01220, EC 1.5.1.5). Catalysed by methylenetetrahydrofolate dehydrogenase (NADP+) / methenyltetrahydrofolate cyclohydrolase: CGK93_02460, CGK93_06495, CGK93_11095.
- Acetate => Acetyl-CoA. ATP + Acetate + CoA <=> AMP + Diphosphate + Acetyl-CoA (R00235, EC 6.2.1.1). Catalysed by acetyl-CoA synthetase: CGK93_02595, acs (CGK93_18850).
